# Tryptophan metabolism - Acinetobacter sp. WCHAc010052
KEGG pathway acwc00380
Organism: Acinetobacter sp. WCHAc010052 (Prokaryotes > Bacteria > other Gammaproteobacteria > Acinetobacter)
Genes are placed on KEGG's reference pathway by orthology. The organism may not use every step.
Only part of this genome's gene assignments is listed here.
Class: Metabolism > Amino acid metabolism

[Reactions]
- 2-Oxoadipate => Glutaryl-CoA. 2-Oxoadipate + CoA + NAD+ <=> Glutaryl-CoA + CO2 + NADH + H+ (R01933, EC 1.2.1.-). Catalysed by dihydrolipoyl dehydrogenase: lpdA (CDG61_05160).
- Crotonoyl-CoA => (S)-3-Hydroxybutanoyl-CoA. (S)-3-Hydroxybutanoyl-CoA <=> Crotonoyl-CoA + H2O (R03026, EC 4.2.1.17). Catalysed by 3-hydroxyacyl-CoA dehydrogenase / enoyl-CoA hydratase / 3-hydroxybutyryl-CoA epimerase / enoyl-CoA isomerase: fadB (CDG61_15885).
- (S)-3-Hydroxybutanoyl-CoA => Acetoacetyl-CoA. (S)-3-Hydroxybutanoyl-CoA + NAD+ <=> Acetoacetyl-CoA + NADH + H+ (R01975, EC 1.1.1.35). Catalysed by 3-hydroxyacyl-CoA dehydrogenase / enoyl-CoA hydratase / 3-hydroxybutyryl-CoA epimerase / enoyl-CoA isomerase: fadB.
